A KEGG organism pathway
Organism: Sphingobium sp. YBL2 (Prokaryotes > Bacteria > Alphaproteobacteria > Sphingobium)
Genes are placed on KEGG's reference pathway by orthology. The organism may not use every step.
Only part of this genome's gene assignments is listed here.

Reactions:
- 1D-myo-Inositol 3-phosphate => myo-Inositol. 1D-myo-Inositol 3-phosphate + H2O <=> myo-Inositol + Orthophosphate (R01187, EC 3.1.3.25). Catalysed by myo-inositol-1(or 4)-monophosphatase: TZ53_03570, TZ53_20590.
- Inositol 1-phosphate => myo-Inositol. Inositol 1-phosphate + H2O <=> myo-Inositol + Orthophosphate (R01185, EC 3.1.3.25). Catalysed by myo-inositol-1(or 4)-monophosphatase: TZ53_03570, TZ53_20590.
- 3-Oxopropanoate => Acetyl-CoA. 3-Oxopropanoate + CoA + NAD+ <=> Acetyl-CoA + CO2 + NADH + H+ (R00705, EC 1.2.1.18, 1.2.1.27). Catalysed by malonate-semialdehyde dehydrogenase (acetylating) / methylmalonate-semialdehyde dehydrogenase: TZ53_08030.
- 3-Oxopropanoate => Acetyl-CoA. 3-Oxopropanoate + CoA + NADP+ <=> Acetyl-CoA + CO2 + NADPH + H+ (R00706, EC 1.2.1.18). Catalysed by malonate-semialdehyde dehydrogenase (acetylating) / methylmalonate-semialdehyde dehydrogenase: TZ53_08030.
- Glycerone phosphate => D-Glyceraldehyde 3-phosphate. D-Glyceraldehyde 3-phosphate <=> Glycerone phosphate (R01015, EC 5.3.1.1). Catalysed by triosephosphate isomerase (TIM): TZ53_15895.
- myo-Inositol 4-phosphate => myo-Inositol. myo-Inositol 4-phosphate + H2O <=> myo-Inositol + Orthophosphate (R01186, EC 3.1.3.25). Catalysed by myo-inositol-1(or 4)-monophosphatase: TZ53_03570, TZ53_20590.
- Phytic acid => D-myo-Inositol 1,2,4,5,6-pentakisphosphate. Phytic acid + H2O <=> D-myo-Inositol 1,2,4,5,6-pentakisphosphate + Orthophosphate (R03371, EC 3.1.3.8). Catalysed by 3-phytase: TZ53_12110.
- D-Glucose 6-phosphate <=> 1D-myo-Inositol 3-phosphate (R07324, EC 5.5.1.4). Catalysed by myo-inositol-1-phosphate synthase: TZ53_21600.

This pathway is Inositol phosphate metabolism - Sphingobium sp. YBL2.
KEGG pathway syb00562
Class: Metabolism > Carbohydrate metabolism
